Reactions with no subsystem in an organism or community that the file does not name (part 2 of 3)
Subsystem of 2023-04-19_First_EC_model (eljungqvist/eciGEL), a genome-scale metabolic model of an organism or community that the file does not name. It holds 853 reactions and 605 genes.

294. usage_prot_AKU26040.1
   prot_pool → prot_AKU26040.1  (cytosol)
   Genes: G_IB49_05605

295. usage_prot_AKU26043.1
   prot_pool → prot_AKU26043.1  (cytosol)
   Genes: G_IB49_05620

296. usage_prot_AKU26048.1
   prot_pool → prot_AKU26048.1  (cytosol)
   Genes: G_IB49_05645

297. usage_prot_AKU26049.1
   prot_pool → prot_AKU26049.1  (cytosol)
   Genes: G_IB49_05650

298. usage_prot_AKU26051.1
   prot_pool → prot_AKU26051.1  (cytosol)
   Genes: G_IB49_05665

299. usage_prot_AKU26052.1
   prot_pool → prot_AKU26052.1  (cytosol)
   Genes: G_IB49_05670

300. usage_prot_AKU26056.1
   prot_pool → prot_AKU26056.1  (cytosol)
   Genes: G_IB49_05695

301. usage_prot_AKU26058.1
   prot_pool → prot_AKU26058.1  (cytosol)
   Genes: G_IB49_05710

302. usage_prot_AKU26059.1
   prot_pool → prot_AKU26059.1  (cytosol)
   Genes: G_IB49_05715

303. usage_prot_AKU26062.1
   prot_pool → prot_AKU26062.1  (cytosol)
   Genes: G_IB49_05740

304. usage_prot_AKU26063.1
   prot_pool → prot_AKU26063.1  (cytosol)
   Genes: G_IB49_05745

305. usage_prot_AKU26065.1
   prot_pool → prot_AKU26065.1  (cytosol)
   Genes: G_IB49_05755

306. usage_prot_AKU26067.1
   prot_pool → prot_AKU26067.1  (cytosol)
   Genes: G_IB49_05765

307. usage_prot_AKU26071.1
   prot_pool → prot_AKU26071.1  (cytosol)
   Genes: G_IB49_05785

308. usage_prot_AKU26078.1
   prot_pool → prot_AKU26078.1  (cytosol)
   Genes: G_IB49_05820

309. usage_prot_AKU26083.1
   prot_pool → prot_AKU26083.1  (cytosol)
   Genes: G_IB49_05850

310. usage_prot_AKU26084.1
   prot_pool → prot_AKU26084.1  (cytosol)
   Genes: G_IB49_05855

311. usage_prot_AKU26091.1
   prot_pool → prot_AKU26091.1  (cytosol)
   Genes: G_IB49_05915

312. usage_prot_AKU26095.1
   prot_pool → prot_AKU26095.1  (cytosol)
   Genes: G_IB49_05935

313. usage_prot_AKU26109.1
   prot_pool → prot_AKU26109.1  (cytosol)
   Genes: G_IB49_06015

314. usage_prot_AKU26123.1
   prot_pool → prot_AKU26123.1  (cytosol)
   Genes: G_IB49_06110

315. usage_prot_AKU26125.1
   prot_pool → prot_AKU26125.1  (cytosol)
   Genes: G_IB49_06120

316. usage_prot_AKU26126.1
   prot_pool → prot_AKU26126.1  (cytosol)
   Genes: G_IB49_06130

317. usage_prot_AKU26137.1
   prot_pool → prot_AKU26137.1  (cytosol)
   Genes: G_IB49_06190

318. usage_prot_AKU26144.1
   prot_pool → prot_AKU26144.1  (cytosol)
   Genes: G_IB49_06240

319. usage_prot_AKU26145.1
   prot_pool → prot_AKU26145.1  (cytosol)
   Genes: G_IB49_06250

320. usage_prot_AKU26146.1
   prot_pool → prot_AKU26146.1  (cytosol)
   Genes: G_IB49_06255

321. usage_prot_AKU26147.1
   prot_pool → prot_AKU26147.1  (cytosol)
   Genes: G_IB49_06270

322. usage_prot_AKU26151.1
   prot_pool → prot_AKU26151.1  (cytosol)
   Genes: G_IB49_06300

323. usage_prot_AKU26152.1
   prot_pool → prot_AKU26152.1  (cytosol)
   Genes: G_IB49_06305

324. usage_prot_AKU26153.1
   prot_pool → prot_AKU26153.1  (cytosol)
   Genes: G_IB49_06310

325. usage_prot_AKU26177.1
   prot_pool → prot_AKU26177.1  (cytosol)
   Genes: G_IB49_06575

326. usage_prot_AKU26182.1
   prot_pool → prot_AKU26182.1  (cytosol)
   Genes: G_IB49_06610

327. usage_prot_AKU26183.1
   prot_pool → prot_AKU26183.1  (cytosol)
   Genes: G_IB49_06615

328. usage_prot_AKU26187.1
   prot_pool → prot_AKU26187.1  (cytosol)
   Genes: G_IB49_06635

329. usage_prot_AKU26190.1
   prot_pool → prot_AKU26190.1  (cytosol)
   Genes: G_IB49_06650

330. usage_prot_AKU26215.1
   prot_pool → prot_AKU26215.1  (cytosol)
   Genes: G_IB49_06815

331. usage_prot_AKU26217.1
   prot_pool → prot_AKU26217.1  (cytosol)
   Genes: G_IB49_06830

332. usage_prot_AKU26226.1
   prot_pool → prot_AKU26226.1  (cytosol)
   Genes: G_IB49_06885

333. usage_prot_AKU26230.1
   prot_pool → prot_AKU26230.1  (cytosol)
   Genes: G_IB49_06910

334. usage_prot_AKU26231.1
   prot_pool → prot_AKU26231.1  (cytosol)
   Genes: G_IB49_06915

335. usage_prot_AKU26232.1
   prot_pool → prot_AKU26232.1  (cytosol)
   Genes: G_IB49_06925

336. usage_prot_AKU26235.1
   prot_pool → prot_AKU26235.1  (cytosol)
   Genes: G_IB49_06945

337. usage_prot_AKU26265.1
   prot_pool → prot_AKU26265.1  (cytosol)
   Genes: G_IB49_07120

338. usage_prot_AKU26268.1
   prot_pool → prot_AKU26268.1  (cytosol)
   Genes: G_IB49_07135

339. usage_prot_AKU26272.1
   prot_pool → prot_AKU26272.1  (cytosol)
   Genes: G_IB49_07180

340. usage_prot_AKU26273.1
   prot_pool → prot_AKU26273.1  (cytosol)
   Genes: G_IB49_07185

341. usage_prot_AKU26274.1
   prot_pool → prot_AKU26274.1  (cytosol)
   Genes: G_IB49_07190

342. usage_prot_AKU26275.1
   prot_pool → prot_AKU26275.1  (cytosol)
   Genes: G_IB49_07195

343. usage_prot_AKU26276.1
   prot_pool → prot_AKU26276.1  (cytosol)
   Genes: G_IB49_07205

344. usage_prot_AKU26282.1
   prot_pool → prot_AKU26282.1  (cytosol)
   Genes: G_IB49_07235

345. usage_prot_AKU26301.1
   prot_pool → prot_AKU26301.1  (cytosol)
   Genes: G_IB49_07350

346. usage_prot_AKU26302.1
   prot_pool → prot_AKU26302.1  (cytosol)
   Genes: G_IB49_07355

347. usage_prot_AKU26303.1
   prot_pool → prot_AKU26303.1  (cytosol)
   Genes: G_IB49_07360

348. usage_prot_AKU26304.1
   prot_pool → prot_AKU26304.1  (cytosol)
   Genes: G_IB49_07365

349. usage_prot_AKU26305.1
   prot_pool → prot_AKU26305.1  (cytosol)
   Genes: G_IB49_07370

350. usage_prot_AKU26323.1
   prot_pool → prot_AKU26323.1  (cytosol)
   Genes: G_IB49_07485

351. usage_prot_AKU26325.1
   prot_pool → prot_AKU26325.1  (cytosol)
   Genes: G_IB49_07495

352. usage_prot_AKU26326.1
   prot_pool → prot_AKU26326.1  (cytosol)
   Genes: G_IB49_07500

353. usage_prot_AKU26327.1
   prot_pool → prot_AKU26327.1  (cytosol)
   Genes: G_IB49_07505

354. usage_prot_AKU26328.1
   prot_pool → prot_AKU26328.1  (cytosol)
   Genes: G_IB49_07510

355. usage_prot_AKU26329.1
   prot_pool → prot_AKU26329.1  (cytosol)
   Genes: G_IB49_07520

356. usage_prot_AKU26330.1
   prot_pool → prot_AKU26330.1  (cytosol)
   Genes: G_IB49_07525

357. usage_prot_AKU26331.1
   prot_pool → prot_AKU26331.1  (cytosol)
   Genes: G_IB49_07530

358. usage_prot_AKU26332.1
   prot_pool → prot_AKU26332.1  (cytosol)
   Genes: G_IB49_07535

359. usage_prot_AKU26335.1
   prot_pool → prot_AKU26335.1  (cytosol)
   Genes: G_IB49_07560

360. usage_prot_AKU26396.1
   prot_pool → prot_AKU26396.1  (cytosol)
   Genes: G_IB49_07930

361. usage_prot_AKU26404.1
   prot_pool → prot_AKU26404.1  (cytosol)
   Genes: G_IB49_07975

362. usage_prot_AKU26405.1
   prot_pool → prot_AKU26405.1  (cytosol)
   Genes: G_IB49_07990

363. usage_prot_AKU26406.1
   prot_pool → prot_AKU26406.1  (cytosol)
   Genes: G_IB49_07995

364. usage_prot_AKU26408.1
   prot_pool → prot_AKU26408.1  (cytosol)
   Genes: G_IB49_08005

365. usage_prot_AKU26432.1
   prot_pool → prot_AKU26432.1  (cytosol)
   Genes: G_IB49_08200

366. usage_prot_AKU26456.1
   prot_pool → prot_AKU26456.1  (cytosol)
   Genes: G_IB49_08350

367. usage_prot_AKU26460.1
   prot_pool → prot_AKU26460.1  (cytosol)
   Genes: G_IB49_08370

368. usage_prot_AKU26463.1
   prot_pool → prot_AKU26463.1  (cytosol)
   Genes: G_IB49_08390

369. usage_prot_AKU26469.1
   prot_pool → prot_AKU26469.1  (cytosol)
   Genes: G_IB49_08425

370. usage_prot_AKU26472.1
   prot_pool → prot_AKU26472.1  (cytosol)
   Genes: G_IB49_08440

371. usage_prot_AKU26480.1
   prot_pool → prot_AKU26480.1  (cytosol)
   Genes: G_IB49_08485

372. usage_prot_AKU26481.1
   prot_pool → prot_AKU26481.1  (cytosol)
   Genes: G_IB49_08490

373. usage_prot_AKU26482.1
   prot_pool → prot_AKU26482.1  (cytosol)
   Genes: G_IB49_08495

374. usage_prot_AKU26487.1
   prot_pool → prot_AKU26487.1  (cytosol)
   Genes: G_IB49_08530

375. usage_prot_AKU26489.1
   prot_pool → prot_AKU26489.1  (cytosol)
   Genes: G_IB49_08540

376. usage_prot_AKU26497.1
   prot_pool → prot_AKU26497.1  (cytosol)
   Genes: G_IB49_08600

377. usage_prot_AKU26498.1
   prot_pool → prot_AKU26498.1  (cytosol)
   Genes: G_IB49_08605

378. usage_prot_AKU26499.1
   prot_pool → prot_AKU26499.1  (cytosol)
   Genes: G_IB49_08610

379. usage_prot_AKU26504.1
   prot_pool → prot_AKU26504.1  (cytosol)
   Genes: G_IB49_08635

380. usage_prot_AKU26512.1
   prot_pool → prot_AKU26512.1  (cytosol)
   Genes: G_IB49_08675

381. usage_prot_AKU26513.1
   prot_pool → prot_AKU26513.1  (cytosol)
   Genes: G_IB49_08680

382. usage_prot_AKU26514.1
   prot_pool → prot_AKU26514.1  (cytosol)
   Genes: G_IB49_08685

383. usage_prot_AKU26524.1
   prot_pool → prot_AKU26524.1  (cytosol)
   Genes: G_IB49_08765

384. usage_prot_AKU26525.1
   prot_pool → prot_AKU26525.1  (cytosol)
   Genes: G_IB49_08770

385. usage_prot_AKU26538.1
   prot_pool → prot_AKU26538.1  (cytosol)
   Genes: G_IB49_08890

386. usage_prot_AKU26540.1
   prot_pool → prot_AKU26540.1  (cytosol)
   Genes: G_IB49_08905

387. usage_prot_AKU26548.1
   prot_pool → prot_AKU26548.1  (cytosol)
   Genes: G_IB49_08965

388. usage_prot_AKU26568.1
   prot_pool → prot_AKU26568.1  (cytosol)
   Genes: G_IB49_09080

389. usage_prot_AKU26569.1
   prot_pool → prot_AKU26569.1  (cytosol)
   Genes: G_IB49_09085

390. usage_prot_AKU26570.1
   prot_pool → prot_AKU26570.1  (cytosol)
   Genes: G_IB49_09090

391. usage_prot_AKU26577.1
   prot_pool → prot_AKU26577.1  (cytosol)
   Genes: G_IB49_09125

392. usage_prot_AKU26579.1
   prot_pool → prot_AKU26579.1  (cytosol)
   Genes: G_IB49_09140

393. usage_prot_AKU26580.1
   prot_pool → prot_AKU26580.1  (cytosol)
   Genes: G_IB49_09145

394. usage_prot_AKU26581.1
   prot_pool → prot_AKU26581.1  (cytosol)
   Genes: G_IB49_09150

395. usage_prot_AKU26582.1
   prot_pool → prot_AKU26582.1  (cytosol)
   Genes: G_IB49_09155

396. usage_prot_AKU26590.1
   prot_pool → prot_AKU26590.1  (cytosol)
   Genes: G_IB49_09195

397. usage_prot_AKU26603.1
   prot_pool → prot_AKU26603.1  (cytosol)
   Genes: G_IB49_09265

398. usage_prot_AKU26606.1
   prot_pool → prot_AKU26606.1  (cytosol)
   Genes: G_IB49_09280

399. usage_prot_AKU26607.1
   prot_pool → prot_AKU26607.1  (cytosol)
   Genes: G_IB49_09285

400. usage_prot_AKU26608.1
   prot_pool → prot_AKU26608.1  (cytosol)
   Genes: G_IB49_09290

401. usage_prot_AKU26609.1
   prot_pool → prot_AKU26609.1  (cytosol)
   Genes: G_IB49_09295

402. usage_prot_AKU26610.1
   prot_pool → prot_AKU26610.1  (cytosol)
   Genes: G_IB49_09300

403. usage_prot_AKU26611.1
   prot_pool → prot_AKU26611.1  (cytosol)
   Genes: G_IB49_09305

404. usage_prot_AKU26612.1
   prot_pool → prot_AKU26612.1  (cytosol)
   Genes: G_IB49_09310

405. usage_prot_AKU26613.1
   prot_pool → prot_AKU26613.1  (cytosol)
   Genes: G_IB49_09315

406. usage_prot_AKU26614.1
   prot_pool → prot_AKU26614.1  (cytosol)
   Genes: G_IB49_09325

407. usage_prot_AKU26615.1
   prot_pool → prot_AKU26615.1  (cytosol)
   Genes: G_IB49_09330

408. usage_prot_AKU26616.1
   prot_pool → prot_AKU26616.1  (cytosol)
   Genes: G_IB49_09335

409. usage_prot_AKU26617.1
   prot_pool → prot_AKU26617.1  (cytosol)
   Genes: G_IB49_09340

410. usage_prot_AKU26618.1
   prot_pool → prot_AKU26618.1  (cytosol)
   Genes: G_IB49_09345

411. usage_prot_AKU26619.1
   prot_pool → prot_AKU26619.1  (cytosol)
   Genes: G_IB49_09350

412. usage_prot_AKU26620.1
   prot_pool → prot_AKU26620.1  (cytosol)
   Genes: G_IB49_09355

413. usage_prot_AKU26621.1
   prot_pool → prot_AKU26621.1  (cytosol)
   Genes: G_IB49_09360

414. usage_prot_AKU26622.1
   prot_pool → prot_AKU26622.1  (cytosol)
   Genes: G_IB49_09365

415. usage_prot_AKU26623.1
   prot_pool → prot_AKU26623.1  (cytosol)
   Genes: G_IB49_09370

416. usage_prot_AKU26626.1
   prot_pool → prot_AKU26626.1  (cytosol)
   Genes: G_IB49_09385

417. usage_prot_AKU26627.1
   prot_pool → prot_AKU26627.1  (cytosol)
   Genes: G_IB49_09390

418. usage_prot_AKU26629.1
   prot_pool → prot_AKU26629.1  (cytosol)
   Genes: G_IB49_09400

419. usage_prot_AKU26633.1
   prot_pool → prot_AKU26633.1  (cytosol)
   Genes: G_IB49_09425

420. usage_prot_AKU26638.1
   prot_pool → prot_AKU26638.1  (cytosol)
   Genes: G_IB49_09450

421. usage_prot_AKU26641.1
   prot_pool → prot_AKU26641.1  (cytosol)
   Genes: G_IB49_09470

422. usage_prot_AKU26642.1
   prot_pool → prot_AKU26642.1  (cytosol)
   Genes: G_IB49_09475

423. usage_prot_AKU26643.1
   prot_pool → prot_AKU26643.1  (cytosol)
   Genes: G_IB49_09480

424. usage_prot_AKU26644.1
   prot_pool → prot_AKU26644.1  (cytosol)
   Genes: G_IB49_09485

425. usage_prot_AKU26647.1
   prot_pool → prot_AKU26647.1  (cytosol)
   Genes: G_IB49_09500

426. usage_prot_AKU26651.1
   prot_pool → prot_AKU26651.1  (cytosol)
   Genes: G_IB49_09520

427. usage_prot_AKU26652.1
   prot_pool → prot_AKU26652.1  (cytosol)
   Genes: G_IB49_09525

428. usage_prot_AKU26653.1
   prot_pool → prot_AKU26653.1  (cytosol)
   Genes: G_IB49_09530

429. usage_prot_AKU26654.1
   prot_pool → prot_AKU26654.1  (cytosol)
   Genes: G_IB49_09535

430. usage_prot_AKU26655.1
   prot_pool → prot_AKU26655.1  (cytosol)
   Genes: G_IB49_09540

431. usage_prot_AKU26660.1
   prot_pool → prot_AKU26660.1  (cytosol)
   Genes: G_IB49_09575

432. usage_prot_AKU26661.1
   prot_pool → prot_AKU26661.1  (cytosol)
   Genes: G_IB49_09580

433. usage_prot_AKU26672.1
   prot_pool → prot_AKU26672.1  (cytosol)
   Genes: G_IB49_09645

434. usage_prot_AKU26673.1
   prot_pool → prot_AKU26673.1  (cytosol)
   Genes: G_IB49_09650

435. usage_prot_AKU26674.1
   prot_pool → prot_AKU26674.1  (cytosol)
   Genes: G_IB49_09665

436. usage_prot_AKU26686.1
   prot_pool → prot_AKU26686.1  (cytosol)
   Genes: G_IB49_09760

437. usage_prot_AKU26687.1
   prot_pool → prot_AKU26687.1  (cytosol)
   Genes: G_IB49_09765

438. usage_prot_AKU26689.1
   prot_pool → prot_AKU26689.1  (cytosol)
   Genes: G_IB49_09775

439. usage_prot_AKU26690.1
   prot_pool → prot_AKU26690.1  (cytosol)
   Genes: G_IB49_09780

440. usage_prot_AKU26693.1
   prot_pool → prot_AKU26693.1  (cytosol)
   Genes: G_IB49_09795

441. usage_prot_AKU26695.1
   prot_pool → prot_AKU26695.1  (cytosol)
   Genes: G_IB49_09805

442. usage_prot_AKU26709.1
   prot_pool → prot_AKU26709.1  (cytosol)
   Genes: G_IB49_09890

443. usage_prot_AKU26717.1
   prot_pool → prot_AKU26717.1  (cytosol)
   Genes: G_IB49_09940

444. usage_prot_AKU26729.1
   prot_pool → prot_AKU26729.1  (cytosol)
   Genes: G_IB49_10010

445. usage_prot_AKU26733.1
   prot_pool → prot_AKU26733.1  (cytosol)
   Genes: G_IB49_10040

446. usage_prot_AKU26736.1
   prot_pool → prot_AKU26736.1  (cytosol)
   Genes: G_IB49_10055

447. usage_prot_AKU26752.1
   prot_pool → prot_AKU26752.1  (cytosol)
   Genes: G_IB49_10135

448. usage_prot_AKU26759.1
   prot_pool → prot_AKU26759.1  (cytosol)
   Genes: G_IB49_10215

449. usage_prot_AKU26761.1
   prot_pool → prot_AKU26761.1  (cytosol)
   Genes: G_IB49_10225

450. usage_prot_AKU26762.1
   prot_pool → prot_AKU26762.1  (cytosol)
   Genes: G_IB49_10230

451. usage_prot_AKU26772.1
   prot_pool → prot_AKU26772.1  (cytosol)
   Genes: G_IB49_10320

452. usage_prot_AKU26773.1
   prot_pool → prot_AKU26773.1  (cytosol)
   Genes: G_IB49_10325

453. usage_prot_AKU26787.1
   prot_pool → prot_AKU26787.1  (cytosol)
   Genes: G_IB49_10395

454. usage_prot_AKU26791.1
   prot_pool → prot_AKU26791.1  (cytosol)
   Genes: G_IB49_10420

455. usage_prot_AKU26792.1
   prot_pool → prot_AKU26792.1  (cytosol)
   Genes: G_IB49_10425

456. usage_prot_AKU26799.1
   prot_pool → prot_AKU26799.1  (cytosol)
   Genes: G_IB49_10460

457. usage_prot_AKU26807.1
   prot_pool → prot_AKU26807.1  (cytosol)
   Genes: G_IB49_10520

458. usage_prot_AKU26808.1
   prot_pool → prot_AKU26808.1  (cytosol)
   Genes: G_IB49_10525

459. usage_prot_AKU26809.1
   prot_pool → prot_AKU26809.1  (cytosol)
   Genes: G_IB49_10530

460. usage_prot_AKU26810.1
   prot_pool → prot_AKU26810.1  (cytosol)
   Genes: G_IB49_10535

461. usage_prot_AKU26812.1
   prot_pool → prot_AKU26812.1  (cytosol)
   Genes: G_IB49_10545

462. usage_prot_AKU26813.1
   prot_pool → prot_AKU26813.1  (cytosol)
   Genes: G_IB49_10550

463. usage_prot_AKU26814.1
   prot_pool → prot_AKU26814.1  (cytosol)
   Genes: G_IB49_10555

464. usage_prot_AKU26815.1
   prot_pool → prot_AKU26815.1  (cytosol)
   Genes: G_IB49_10560

465. usage_prot_AKU26816.1
   prot_pool → prot_AKU26816.1  (cytosol)
   Genes: G_IB49_10565

466. usage_prot_AKU26817.1
   prot_pool → prot_AKU26817.1  (cytosol)
   Genes: G_IB49_10570

467. usage_prot_AKU26818.1
   prot_pool → prot_AKU26818.1  (cytosol)
   Genes: G_IB49_10575

468. usage_prot_AKU26827.1
   prot_pool → prot_AKU26827.1  (cytosol)
   Genes: G_IB49_10690

469. usage_prot_AKU26828.1
   prot_pool → prot_AKU26828.1  (cytosol)
   Genes: G_IB49_10695

470. usage_prot_AKU26830.1
   prot_pool → prot_AKU26830.1  (cytosol)
   Genes: G_IB49_10705

471. usage_prot_AKU26873.1
   prot_pool → prot_AKU26873.1  (cytosol)
   Genes: G_IB49_10930

472. usage_prot_AKU26888.1
   prot_pool → prot_AKU26888.1  (cytosol)
   Genes: G_IB49_11010

473. usage_prot_AKU26892.1
   prot_pool → prot_AKU26892.1  (cytosol)
   Genes: G_IB49_11090

474. usage_prot_AKU26897.1
   prot_pool → prot_AKU26897.1  (cytosol)
   Genes: G_IB49_11115

475. usage_prot_AKU26898.1
   prot_pool → prot_AKU26898.1  (cytosol)
   Genes: G_IB49_11120

476. usage_prot_AKU26913.1
   prot_pool → prot_AKU26913.1  (cytosol)
   Genes: G_IB49_11230

477. usage_prot_AKU26914.1
   prot_pool → prot_AKU26914.1  (cytosol)
   Genes: G_IB49_11235

478. usage_prot_AKU26919.1
   prot_pool → prot_AKU26919.1  (cytosol)
   Genes: G_IB49_11270

479. usage_prot_AKU26931.1
   prot_pool → prot_AKU26931.1  (cytosol)
   Genes: G_IB49_11345

480. usage_prot_AKU26932.1
   prot_pool → prot_AKU26932.1  (cytosol)
   Genes: G_IB49_11355

481. usage_prot_AKU26936.1
   prot_pool → prot_AKU26936.1  (cytosol)
   Genes: G_IB49_11375

482. usage_prot_AKU26942.1
   prot_pool → prot_AKU26942.1  (cytosol)
   Genes: G_IB49_11415

483. usage_prot_AKU26957.1
   prot_pool → prot_AKU26957.1  (cytosol)
   Genes: G_IB49_11565

484. usage_prot_AKU26966.1
   prot_pool → prot_AKU26966.1  (cytosol)
   Genes: G_IB49_11610

485. usage_prot_AKU26971.1
   prot_pool → prot_AKU26971.1  (cytosol)
   Genes: G_IB49_11635

486. usage_prot_AKU26980.1
   prot_pool → prot_AKU26980.1  (cytosol)
   Genes: G_IB49_11700

487. usage_prot_AKU26981.1
   prot_pool → prot_AKU26981.1  (cytosol)
   Genes: G_IB49_11705

488. usage_prot_AKU26982.1
   prot_pool → prot_AKU26982.1  (cytosol)
   Genes: G_IB49_11710

489. usage_prot_AKU26983.1
   prot_pool → prot_AKU26983.1  (cytosol)
   Genes: G_IB49_11715

490. usage_prot_AKU26984.1
   prot_pool → prot_AKU26984.1  (cytosol)
   Genes: G_IB49_11720

491. usage_prot_AKU26985.1
   prot_pool → prot_AKU26985.1  (cytosol)
   Genes: G_IB49_11725

492. usage_prot_AKU26986.1
   prot_pool → prot_AKU26986.1  (cytosol)
   Genes: G_IB49_11730

493. usage_prot_AKU26987.1
   prot_pool → prot_AKU26987.1  (cytosol)
   Genes: G_IB49_11735

494. usage_prot_AKU26988.1
   prot_pool → prot_AKU26988.1  (cytosol)
   Genes: G_IB49_11740

495. usage_prot_AKU26989.1
   prot_pool → prot_AKU26989.1  (cytosol)
   Genes: G_IB49_11745

496. usage_prot_AKU26990.1
   prot_pool → prot_AKU26990.1  (cytosol)
   Genes: G_IB49_11750

497. usage_prot_AKU26991.1
   prot_pool → prot_AKU26991.1  (cytosol)
   Genes: G_IB49_11755

498. usage_prot_AKU26993.1
   prot_pool → prot_AKU26993.1  (cytosol)
   Genes: G_IB49_11765

499. usage_prot_AKU26996.1
   prot_pool → prot_AKU26996.1  (cytosol)
   Genes: G_IB49_11780

500. usage_prot_AKU26998.1
   prot_pool → prot_AKU26998.1  (cytosol)
   Genes: G_IB49_11790

501. usage_prot_AKU27004.1
   prot_pool → prot_AKU27004.1  (cytosol)
   Genes: G_IB49_11830

502. usage_prot_AKU27005.1
   prot_pool → prot_AKU27005.1  (cytosol)
   Genes: G_IB49_11840

503. usage_prot_AKU27055.1
   prot_pool → prot_AKU27055.1  (cytosol)
   Genes: G_IB49_12160

504. usage_prot_AKU27058.1
   prot_pool → prot_AKU27058.1  (cytosol)
   Genes: G_IB49_12180

505. usage_prot_AKU27061.1
   prot_pool → prot_AKU27061.1  (cytosol)
   Genes: G_IB49_12195

506. usage_prot_AKU27080.1
   prot_pool → prot_AKU27080.1  (cytosol)
   Genes: G_IB49_12310

507. usage_prot_AKU27084.1
   prot_pool → prot_AKU27084.1  (cytosol)
   Genes: G_IB49_12360

508. usage_prot_AKU27085.1
   prot_pool → prot_AKU27085.1  (cytosol)
   Genes: G_IB49_12375

509. usage_prot_AKU27090.1
   prot_pool → prot_AKU27090.1  (cytosol)
   Genes: G_IB49_12410

510. usage_prot_AKU27091.1
   prot_pool → prot_AKU27091.1  (cytosol)
   Genes: G_IB49_12415

511. usage_prot_AKU27097.1
   prot_pool → prot_AKU27097.1  (cytosol)
   Genes: G_IB49_12460

512. usage_prot_AKU27107.1
   prot_pool → prot_AKU27107.1  (cytosol)
   Genes: G_IB49_12520

513. usage_prot_AKU27116.1
   prot_pool → prot_AKU27116.1  (cytosol)
   Genes: G_IB49_12585

514. usage_prot_AKU27117.1
   prot_pool → prot_AKU27117.1  (cytosol)
   Genes: G_IB49_12590

515. usage_prot_AKU27118.1
   prot_pool → prot_AKU27118.1  (cytosol)
   Genes: G_IB49_12595

516. usage_prot_AKU27119.1
   prot_pool → prot_AKU27119.1  (cytosol)
   Genes: G_IB49_12600

517. usage_prot_AKU27121.1
   prot_pool → prot_AKU27121.1  (cytosol)
   Genes: G_IB49_12610

518. usage_prot_AKU27129.1
   prot_pool → prot_AKU27129.1  (cytosol)
   Genes: G_IB49_12670

519. usage_prot_AKU27152.1
   prot_pool → prot_AKU27152.1  (cytosol)
   Genes: G_IB49_12835

520. usage_prot_AKU27163.1
   prot_pool → prot_AKU27163.1  (cytosol)
   Genes: G_IB49_12905

521. usage_prot_AKU27169.1
   prot_pool → prot_AKU27169.1  (cytosol)
   Genes: G_IB49_12935

522. usage_prot_AKU27175.1
   prot_pool → prot_AKU27175.1  (cytosol)
   Genes: G_IB49_12975

523. usage_prot_AKU27179.1
   prot_pool → prot_AKU27179.1  (cytosol)
   Genes: G_IB49_12995

524. usage_prot_AKU27197.1
   prot_pool → prot_AKU27197.1  (cytosol)
   Genes: G_IB49_13225

525. usage_prot_AKU27202.1
   prot_pool → prot_AKU27202.1  (cytosol)
   Genes: G_IB49_13260

526. usage_prot_AKU27216.1
   prot_pool → prot_AKU27216.1  (cytosol)
   Genes: G_IB49_13340

527. usage_prot_AKU27220.1
   prot_pool → prot_AKU27220.1  (cytosol)
   Genes: G_IB49_13365

528. usage_prot_AKU27224.1
   prot_pool → prot_AKU27224.1  (cytosol)
   Genes: G_IB49_13385

529. usage_prot_AKU27231.1
   prot_pool → prot_AKU27231.1  (cytosol)
   Genes: G_IB49_13425

530. usage_prot_AKU27248.1
   prot_pool → prot_AKU27248.1  (cytosol)
   Genes: G_IB49_13520

531. usage_prot_AKU27258.1
   prot_pool → prot_AKU27258.1  (cytosol)
   Genes: G_IB49_13580

532. usage_prot_AKU27259.1
   prot_pool → prot_AKU27259.1  (cytosol)
   Genes: G_IB49_13585

533. usage_prot_AKU27260.1
   prot_pool → prot_AKU27260.1  (cytosol)
   Genes: G_IB49_13590

534. usage_prot_AKU27262.1
   prot_pool → prot_AKU27262.1  (cytosol)
   Genes: G_IB49_13605

535. usage_prot_AKU27269.1
   prot_pool → prot_AKU27269.1  (cytosol)
   Genes: G_IB49_13645

536. usage_prot_AKU27286.1
   prot_pool → prot_AKU27286.1  (cytosol)
   Genes: G_IB49_13750

537. usage_prot_AKU27288.1
   prot_pool → prot_AKU27288.1  (cytosol)
   Genes: G_IB49_13760

538. usage_prot_AKU27292.1
   prot_pool → prot_AKU27292.1  (cytosol)
   Genes: G_IB49_13785

539. usage_prot_AKU27300.1
   prot_pool → prot_AKU27300.1  (cytosol)
   Genes: G_IB49_13855

540. usage_prot_AKU27301.1
   prot_pool → prot_AKU27301.1  (cytosol)
   Genes: G_IB49_13860

541. usage_prot_AKU27310.1
   prot_pool → prot_AKU27310.1  (cytosol)
   Genes: G_IB49_13915

542. usage_prot_AKU27313.1
   prot_pool → prot_AKU27313.1  (cytosol)
   Genes: G_IB49_13930

543. usage_prot_AKU27314.1
   prot_pool → prot_AKU27314.1  (cytosol)
   Genes: G_IB49_13935

544. usage_prot_AKU27319.1
   prot_pool → prot_AKU27319.1  (cytosol)
   Genes: G_IB49_13970

545. usage_prot_AKU27327.1
   prot_pool → prot_AKU27327.1  (cytosol)
   Genes: G_IB49_14025

546. usage_prot_AKU27340.1
   prot_pool → prot_AKU27340.1  (cytosol)
   Genes: G_IB49_14100

547. usage_prot_AKU27356.1
   prot_pool → prot_AKU27356.1  (cytosol)
   Genes: G_IB49_14195

548. usage_prot_AKU27357.1
   prot_pool → prot_AKU27357.1  (cytosol)
   Genes: G_IB49_14200

549. usage_prot_AKU27360.1
   prot_pool → prot_AKU27360.1  (cytosol)
   Genes: G_IB49_14215

550. usage_prot_AKU27369.1
   prot_pool → prot_AKU27369.1  (cytosol)
   Genes: G_IB49_14285

551. usage_prot_AKU27370.1
   prot_pool → prot_AKU27370.1  (cytosol)
   Genes: G_IB49_14300

552. usage_prot_AKU27371.1
   prot_pool → prot_AKU27371.1  (cytosol)
   Genes: G_IB49_14310

553. usage_prot_AKU27377.1
   prot_pool → prot_AKU27377.1  (cytosol)
   Genes: G_IB49_14340

554. usage_prot_AKU27378.1
   prot_pool → prot_AKU27378.1  (cytosol)
   Genes: G_IB49_14345

555. usage_prot_AKU27400.1
   prot_pool → prot_AKU27400.1  (cytosol)
   Genes: G_IB49_14465

556. usage_prot_AKU27401.1
   prot_pool → prot_AKU27401.1  (cytosol)
   Genes: G_IB49_14470

557. usage_prot_AKU27405.1
   prot_pool → prot_AKU27405.1  (cytosol)
   Genes: G_IB49_14495

558. usage_prot_AKU27409.1
   prot_pool → prot_AKU27409.1  (cytosol)
   Genes: G_IB49_14525

559. usage_prot_AKU27429.1
   prot_pool → prot_AKU27429.1  (cytosol)
   Genes: G_IB49_14655

560. usage_prot_AKU27430.1
   prot_pool → prot_AKU27430.1  (cytosol)
   Genes: G_IB49_14660

561. usage_prot_AKU27437.1
   prot_pool → prot_AKU27437.1  (cytosol)
   Genes: G_IB49_14730

562. usage_prot_AKU27449.1
   prot_pool → prot_AKU27449.1  (cytosol)
   Genes: G_IB49_14805

563. usage_prot_AKU27451.1
   prot_pool → prot_AKU27451.1  (cytosol)
   Genes: G_IB49_14815

564. usage_prot_AKU27452.1
   prot_pool → prot_AKU27452.1  (cytosol)
   Genes: G_IB49_14820

565. usage_prot_AKU27453.1
   prot_pool → prot_AKU27453.1  (cytosol)
   Genes: G_IB49_14825

566. usage_prot_AKU27460.1
   prot_pool → prot_AKU27460.1  (cytosol)
   Genes: G_IB49_14860

567. usage_prot_AKU27461.1
   prot_pool → prot_AKU27461.1  (cytosol)
   Genes: G_IB49_14865

568. usage_prot_AKU27467.1
   prot_pool → prot_AKU27467.1  (cytosol)
   Genes: G_IB49_14910

569. usage_prot_AKU27478.1
   prot_pool → prot_AKU27478.1  (cytosol)
   Genes: G_IB49_14990

570. usage_prot_AKU27484.1
   prot_pool → prot_AKU27484.1  (cytosol)
   Genes: G_IB49_15025

571. usage_prot_AKU27485.1
   prot_pool → prot_AKU27485.1  (cytosol)
   Genes: G_IB49_15030

572. usage_prot_AKU27486.1
   prot_pool → prot_AKU27486.1  (cytosol)
   Genes: G_IB49_15035

573. usage_prot_AKU27487.1
   prot_pool → prot_AKU27487.1  (cytosol)
   Genes: G_IB49_15040

574. usage_prot_AKU27488.1
   prot_pool → prot_AKU27488.1  (cytosol)
   Genes: G_IB49_15050

575. usage_prot_AKU27492.1
   prot_pool → prot_AKU27492.1  (cytosol)
   Genes: G_IB49_15075

576. usage_prot_AKU27508.1
   prot_pool → prot_AKU27508.1  (cytosol)
   Genes: G_IB49_15165

577. usage_prot_AKU27510.1
   prot_pool → prot_AKU27510.1  (cytosol)
   Genes: G_IB49_15175

578. usage_prot_AKU27511.1
   prot_pool → prot_AKU27511.1  (cytosol)
   Genes: G_IB49_15180

579. usage_prot_AKU27514.1
   prot_pool → prot_AKU27514.1  (cytosol)
   Genes: G_IB49_15195

580. usage_prot_AKU27517.1
   prot_pool → prot_AKU27517.1  (cytosol)
   Genes: G_IB49_15210

581. usage_prot_AKU27523.1
   prot_pool → prot_AKU27523.1  (cytosol)
   Genes: G_IB49_15245

582. usage_prot_AKU27524.1
   prot_pool → prot_AKU27524.1  (cytosol)
   Genes: G_IB49_15250

583. usage_prot_AKU27525.1
   prot_pool → prot_AKU27525.1  (cytosol)
   Genes: G_IB49_15255

584. usage_prot_AKU27539.1
   prot_pool → prot_AKU27539.1  (cytosol)
   Genes: G_IB49_15390

585. usage_prot_AKU27540.1
   prot_pool → prot_AKU27540.1  (cytosol)
   Genes: G_IB49_15395

586. usage_prot_AKU27542.1
   prot_pool → prot_AKU27542.1  (cytosol)
   Genes: G_IB49_15405

587. usage_prot_AKU27543.1
   prot_pool → prot_AKU27543.1  (cytosol)
   Genes: G_IB49_15410

588. usage_prot_AKU27544.1
   prot_pool → prot_AKU27544.1  (cytosol)
   Genes: G_IB49_15415

589. usage_prot_AKU27546.1
   prot_pool → prot_AKU27546.1  (cytosol)
   Genes: G_IB49_15425

590. usage_prot_AKU27549.1
   prot_pool → prot_AKU27549.1  (cytosol)
   Genes: G_IB49_15440

591. usage_prot_AKU27554.1
   prot_pool → prot_AKU27554.1  (cytosol)
   Genes: G_IB49_15470

592. usage_prot_AKU27558.1
   prot_pool → prot_AKU27558.1  (cytosol)
   Genes: G_IB49_15495

593. usage_prot_AKU27563.1
   prot_pool → prot_AKU27563.1  (cytosol)
   Genes: G_IB49_15520

594. usage_prot_AKU27564.1
   prot_pool → prot_AKU27564.1  (cytosol)
   Genes: G_IB49_15525

595. usage_prot_AKU27572.1
   prot_pool → prot_AKU27572.1  (cytosol)
   Genes: G_IB49_15570

596. usage_prot_AKU27573.1
   prot_pool → prot_AKU27573.1  (cytosol)
   Genes: G_IB49_15575

597. usage_prot_AKU27574.1
   prot_pool → prot_AKU27574.1  (cytosol)
   Genes: G_IB49_15580

598. usage_prot_AKU27577.1
   prot_pool → prot_AKU27577.1  (cytosol)
   Genes: G_IB49_15600

599. usage_prot_AKU27581.1
   prot_pool → prot_AKU27581.1  (cytosol)
   Genes: G_IB49_15620

600. usage_prot_AKU27590.1
   prot_pool → prot_AKU27590.1  (cytosol)
   Genes: G_IB49_15675

601. usage_prot_AKU27592.1
   prot_pool → prot_AKU27592.1  (cytosol)
   Genes: G_IB49_15685

602. usage_prot_AKU27593.1
   prot_pool → prot_AKU27593.1  (cytosol)
   Genes: G_IB49_15690

603. usage_prot_AKU27594.1
   prot_pool → prot_AKU27594.1  (cytosol)
   Genes: G_IB49_15695

604. usage_prot_AKU27595.1
   prot_pool → prot_AKU27595.1  (cytosol)
   Genes: G_IB49_15700

605. usage_prot_AKU27596.1
   prot_pool → prot_AKU27596.1  (cytosol)
   Genes: G_IB49_15705

606. usage_prot_AKU27609.1
   prot_pool → prot_AKU27609.1  (cytosol)
   Genes: G_IB49_15775

607. usage_prot_AKU27620.1
   prot_pool → prot_AKU27620.1  (cytosol)
   Genes: G_IB49_15845

608. usage_prot_AKU27622.1
   prot_pool → prot_AKU27622.1  (cytosol)
   Genes: G_IB49_15855

609. usage_prot_AKU27623.1
   prot_pool → prot_AKU27623.1  (cytosol)
   Genes: G_IB49_15860

610. usage_prot_AKU27639.1
   prot_pool → prot_AKU27639.1  (cytosol)
   Genes: G_IB49_15980

611. usage_prot_AKU27641.1
   prot_pool → prot_AKU27641.1  (cytosol)
   Genes: G_IB49_15990

612. usage_prot_AKU27642.1
   prot_pool → prot_AKU27642.1  (cytosol)
   Genes: G_IB49_15995

613. usage_prot_AKU27643.1
   prot_pool → prot_AKU27643.1  (cytosol)
   Genes: G_IB49_16000

614. usage_prot_AKU27644.1
   prot_pool → prot_AKU27644.1  (cytosol)
   Genes: G_IB49_16005

615. usage_prot_AKU27645.1
   prot_pool → prot_AKU27645.1  (cytosol)
   Genes: G_IB49_16015

616. usage_prot_AKU27646.1
   prot_pool → prot_AKU27646.1  (cytosol)
   Genes: G_IB49_16020

617. usage_prot_AKU27647.1
   prot_pool → prot_AKU27647.1  (cytosol)
   Genes: G_IB49_16025

618. usage_prot_AKU27653.1
   prot_pool → prot_AKU27653.1  (cytosol)
   Genes: G_IB49_16065

619. usage_prot_AKU27661.1
   prot_pool → prot_AKU27661.1  (cytosol)
   Genes: G_IB49_16115

620. usage_prot_AKU27662.1
   prot_pool → prot_AKU27662.1  (cytosol)
   Genes: G_IB49_16120

621. usage_prot_AKU27663.1
   prot_pool → prot_AKU27663.1  (cytosol)
   Genes: G_IB49_16125

622. usage_prot_AKU27667.1
   prot_pool → prot_AKU27667.1  (cytosol)
   Genes: G_IB49_16150

623. usage_prot_AKU27671.1
   prot_pool → prot_AKU27671.1  (cytosol)
   Genes: G_IB49_16175

624. usage_prot_AKU27672.1
   prot_pool → prot_AKU27672.1  (cytosol)
   Genes: G_IB49_16180

625. usage_prot_AKU27686.1
   prot_pool → prot_AKU27686.1  (cytosol)
   Genes: G_IB49_16255

626. usage_prot_AKU27688.1
   prot_pool → prot_AKU27688.1  (cytosol)
   Genes: G_IB49_16270

627. usage_prot_AKU27689.1
   prot_pool → prot_AKU27689.1  (cytosol)
   Genes: G_IB49_16275

628. usage_prot_AKU27729.1
   prot_pool → prot_AKU27729.1  (cytosol)
   Genes: G_IB49_16485

629. usage_prot_AKU27731.1
   prot_pool → prot_AKU27731.1  (cytosol)
   Genes: G_IB49_16495

630. usage_prot_AKU27732.1
   prot_pool → prot_AKU27732.1  (cytosol)
   Genes: G_IB49_16505

631. usage_prot_AKU27735.1
   prot_pool → prot_AKU27735.1  (cytosol)
   Genes: G_IB49_16520

632. usage_prot_AKU27751.1
   prot_pool → prot_AKU27751.1  (cytosol)
   Genes: G_IB49_16610

633. usage_prot_AKU27752.1
   prot_pool → prot_AKU27752.1  (cytosol)
   Genes: G_IB49_16615

634. usage_prot_AKU27753.1
   prot_pool → prot_AKU27753.1  (cytosol)
   Genes: G_IB49_16620

635. usage_prot_AKU27768.1
   prot_pool → prot_AKU27768.1  (cytosol)
   Genes: G_IB49_16705

636. usage_prot_AKU27775.1
   prot_pool → prot_AKU27775.1  (cytosol)
   Genes: G_IB49_16750

637. usage_prot_AKU27776.1
   prot_pool → prot_AKU27776.1  (cytosol)
   Genes: G_IB49_16755

638. usage_prot_AKU27788.1
   prot_pool → prot_AKU27788.1  (cytosol)
   Genes: G_IB49_16820

639. usage_prot_AKU27789.1
   prot_pool → prot_AKU27789.1  (cytosol)
   Genes: G_IB49_16825

640. usage_prot_AKU27790.1
   prot_pool → prot_AKU27790.1  (cytosol)
   Genes: G_IB49_16830

641. usage_prot_AKU27791.1
   prot_pool → prot_AKU27791.1  (cytosol)
   Genes: G_IB49_16835

642. usage_prot_AKU27797.1
   prot_pool → prot_AKU27797.1  (cytosol)
   Genes: G_IB49_16875

643. usage_prot_AKU27802.1
   prot_pool → prot_AKU27802.1  (cytosol)
   Genes: G_IB49_16905

644. usage_prot_AKU27814.1
   prot_pool → prot_AKU27814.1  (cytosol)
   Genes: G_IB49_16985

645. usage_prot_AKU27817.1
   prot_pool → prot_AKU27817.1  (cytosol)
   Genes: G_IB49_17005

646. usage_prot_AKU27823.1
   prot_pool → prot_AKU27823.1  (cytosol)
   Genes: G_IB49_17040

647. usage_prot_AKU27831.1
   prot_pool → prot_AKU27831.1  (cytosol)
   Genes: G_IB49_17085

648. usage_prot_AKU27834.1
   prot_pool → prot_AKU27834.1  (cytosol)
   Genes: G_IB49_17110

649. usage_prot_AKU27835.1
   prot_pool → prot_AKU27835.1  (cytosol)
   Genes: G_IB49_17115

650. usage_prot_AKU27865.1
   prot_pool → prot_AKU27865.1  (cytosol)
   Genes: G_IB49_17395

651. usage_prot_AKU27871.1
   prot_pool → prot_AKU27871.1  (cytosol)
   Genes: G_IB49_17435

652. usage_prot_AKU27872.1
   prot_pool → prot_AKU27872.1  (cytosol)
   Genes: G_IB49_17440

653. usage_prot_AKU27880.1
   prot_pool → prot_AKU27880.1  (cytosol)
   Genes: G_IB49_17495

654. usage_prot_AKU27884.1
   prot_pool → prot_AKU27884.1  (cytosol)
   Genes: G_IB49_17520

655. usage_prot_AKU27886.1
   prot_pool → prot_AKU27886.1  (cytosol)
   Genes: G_IB49_17530

656. usage_prot_AKU27888.1
   prot_pool → prot_AKU27888.1  (cytosol)
   Genes: G_IB49_17540

657. usage_prot_AKU27889.1
   prot_pool → prot_AKU27889.1  (cytosol)
   Genes: G_IB49_17550

658. usage_prot_AKU27895.1
   prot_pool → prot_AKU27895.1  (cytosol)
   Genes: G_IB49_17590

659. usage_prot_AKU27905.1
   prot_pool → prot_AKU27905.1  (cytosol)
   Genes: G_IB49_17680

660. usage_prot_AKU27912.1
   prot_pool → prot_AKU27912.1  (cytosol)
   Genes: G_IB49_17740

661. usage_prot_AKU27915.1
   prot_pool → prot_AKU27915.1  (cytosol)
   Genes: G_IB49_17760

662. usage_prot_AKU27926.1
   prot_pool → prot_AKU27926.1  (cytosol)
   Genes: G_IB49_17855

663. usage_prot_AKU27927.1
   prot_pool → prot_AKU27927.1  (cytosol)
   Genes: G_IB49_17860

664. usage_prot_AKU27930.1
   prot_pool → prot_AKU27930.1  (cytosol)
   Genes: G_IB49_17895

665. usage_prot_AKU27936.1
   prot_pool → prot_AKU27936.1  (cytosol)
   Genes: G_IB49_17970

666. usage_prot_AKU27940.1
   prot_pool → prot_AKU27940.1  (cytosol)
   Genes: G_IB49_17990

667. usage_prot_AKU27941.1
   prot_pool → prot_AKU27941.1  (cytosol)
   Genes: G_IB49_17995

668. usage_prot_AKU27943.1
   prot_pool → prot_AKU27943.1  (cytosol)
   Genes: G_IB49_18010

669. usage_prot_AKU27944.1
   prot_pool → prot_AKU27944.1  (cytosol)
   Genes: G_IB49_18015

670. usage_prot_AKU27945.1
   prot_pool → prot_AKU27945.1  (cytosol)
   Genes: G_IB49_18020

671. usage_prot_AKU27946.1
   prot_pool → prot_AKU27946.1  (cytosol)
   Genes: G_IB49_18025

672. usage_prot_AKU27955.1
   prot_pool → prot_AKU27955.1  (cytosol)
   Genes: G_IB49_18085

673. usage_prot_AKU27956.1
   prot_pool → prot_AKU27956.1  (cytosol)
   Genes: G_IB49_18090

674. usage_prot_AKU27963.1
   prot_pool → prot_AKU27963.1  (cytosol)
   Genes: G_IB49_18150

675. usage_prot_AKU27972.1
   prot_pool → prot_AKU27972.1  (cytosol)
   Genes: G_IB49_18245